De Novo Triacylglycerol Biosynthesis TG(18:3(6Z,9Z,12Z)/20:0/22:0) (SMP0066924, PW067934)

Organism: Mus musculus
Category: Metabolite Pathway / Metabolic

Reactions and transport
1. NADH + Dihydroxyacetone phosphate + Hydrogen Ion => NAD + Glycerol 3-phosphate; enzyme: Glycerol-3-phosphate dehydrogenase [NAD(+)], cytoplasmic (Gpd1)
2. gamma-Linolenoyl-CoA + Glycerol 3-phosphate => Coenzyme A + LPA(18:3(6Z,9Z,12Z)/0:0); enzyme: Glycerol-3-phosphate acyltransferase 1, mitochondrial (Gpam)
3. Transport: LPA(18:3(6Z,9Z,12Z)/0:0) [Mitochondrial Outer Membrane] => LPA(18:3(6Z,9Z,12Z)/0:0) [Endoplasmic Reticulum Membrane]
4. Eicosanoyl-CoA + LPA(18:3(6Z,9Z,12Z)/0:0) => Coenzyme A + PA(18:3(6Z,9Z,12Z)/20:0); enzyme: 1-acyl-sn-glycerol-3-phosphate acyltransferase beta (Agpat2)
5. Water + PA(18:3(6Z,9Z,12Z)/20:0) => DG(18:3(6Z,9Z,12Z)/20:0/0:0) + Phosphate; enzyme: Phosphatidate phosphatase LPIN1 (Lpin1)
6. DG(18:3(6Z,9Z,12Z)/20:0/0:0) + Docosanoyl-CoA => Coenzyme A + TG(18:3(6Z,9Z,12Z)/20:0/22:0); enzyme: Diacylglycerol O-acyltransferase 1 (Dgat1)

Linked pathways
Glycolysis via Dihydroxyacetone phosphate

Proteins
Diacylglycerol O-acyltransferase 1 (Dgat1, Q9Z2A7); Glycerol-3-phosphate acyltransferase 1, mitochondrial (Gpam, Q61586); Phosphatidate phosphatase LPIN1 (Lpin1, Q91ZP3); 1-acyl-sn-glycerol-3-phosphate acyltransferase beta (Agpat2, Q8K3K7); Glycerol-3-phosphate dehydrogenase [NAD(+)], cytoplasmic (Gpd1, P13707)

Metabolites
Coenzyme A; DG(18:3(6Z,9Z,12Z)/20:0/0:0); Dihydroxyacetone phosphate; Docosanoyl-CoA; Eicosanoyl-CoA; Glycerol 3-phosphate; Hydrogen Ion; LPA(18:3(6Z,9Z,12Z)/0:0); NAD; NADH; PA(18:3(6Z,9Z,12Z)/20:0); Phosphate; TG(18:3(6Z,9Z,12Z)/20:0/22:0); Water; gamma-Linolenoyl-CoA

Summary
A triglyceride (TG, triacylglycerol, TAG, or triacylglyceride) is an ester derived from glycerol and three fatty acids. Triglycerides are the main constituents of body fat in humans and other animals, as well as vegetable fat. They are also present in the blood to enable the bidirectional transference of adipose fat and blood glucose from the liver, and are a major component of human skin oils (Wikipedia). De novo biosynthesis of triglycerides is also known as the phosphatidic acid pathway, and it is mainly associated with the liver and adipose tissue. All membrane-localized enzymes are coloured dark green in the image. First, dihydroxyacetone phosphate (or glycerone phosphate) from glycolysis is used by the cytosolic enzyme glycerol-3-phosphate dehydrogenase [NAD(+)] to synthesize sn-glycerol 3-phosphate. Second, the mitochondrial outer membrane enzyme glycerol-3-phosphate acyltransferase esterifies an acyl-group to the sn-1 position of sn-glycerol 3-phosphate to form 1-acyl-sn-glycerol 3-phosphate (lysophosphatidic acid or LPA). The next three steps are localized to the endoplasmic reticulum membrane. The enzyme 1-acyl-sn-glycerol-3-phosphate acyltransferase converts LPA into phosphatidic acid (1,2-diacyl-sn-glycerol 3-phosphate) by esterifying an acyl-group to the sn-2 position of the glycerol backbone. Next, magnesium-dependent phosphatidate phosphatase catalyzes the conversion of phosphatidic acid into diacylglycerol. Last, the enzyme diacylglycerol O-acyltransferase synthesizes triacylglycerol from diacylglycerol and a fatty acyl-CoA.

References
PMID 8944226, PMID 3027100, PMID 3755721, PMID 3015943, PMID 11792863, PMID 11138012, PMID 16141072